Pathway: Biosynthesis of cofactors - Rhizobium grahamii (part 2 of 2)
KEGG pathway rgr01240
Organism: Rhizobium grahamii (Prokaryotes > Bacteria > Alphaproteobacteria > Rhizobium)
Derived from the reference map by orthology, which does not show that the pathway is active here.

[Pimeloyl-ACP biosynthesis, BioC-BioH pathway, malonyl-ACP => pimeloyl-ACP (module M00572, partly present)]
7. 3-Ketopimeloyl-[acp] methyl ester => 3-Hydroxypimeloyl-[acp] methyl ester. 3-Ketopimeloyl-[acp] methyl ester + NADPH + H+ <=> 3-Hydroxypimeloyl-[acp] methyl ester + NADP+ (R10120, EC 1.1.1.100). Catalysed by 3-oxoacyl-[acyl-carrier protein] reductase: FZ934_03215, fabG, FZ934_11730, FZ934_13105, FZ934_15020, FZ934_19950, FZ934_25470, FZ934_26300.
8. 3-Hydroxypimeloyl-[acp] methyl ester => Enoylpimeloyl-[acp] methyl ester. 3-Hydroxypimeloyl-[acp] methyl ester <=> Enoylpimeloyl-[acp] methyl ester + H2O (R10121, EC 4.2.1.59). Catalysed by 3-hydroxyacyl-[acyl-carrier-protein] dehydratase: fabZ, FZ934_08125.
9. Enoylpimeloyl-[acp] methyl ester => Pimeloyl-[acyl-carrier protein] methyl ester. Enoylpimeloyl-[acp] methyl ester + NADPH + H+ <=> Pimeloyl-[acyl-carrier protein] methyl ester + NADP+ (R10122, EC 1.3.1.10). Catalysed by enoyl-[acyl-carrier protein] reductase I: fabI.
10. Pimeloyl-[acyl-carrier protein] methyl ester => Pimeloyl-[acyl-carrier protein]. Reaction R09725. No gene is listed for this step.

[Ubiquinone biosynthesis, O2-independent, prokaryotes, chorismate (+ polyprenyl-PP) => ubiquinol (module M00989, partly present)]
1. Chorismate <=> 4-Hydroxybenzoate. Reaction R01302. No gene is listed for this step.
2. 4-Hydroxybenzoate + all-trans-Polyprenyl diphosphate => 4-Hydroxy-3-polyprenylbenzoate. all-trans-Polyprenyl diphosphate + 4-Hydroxybenzoate <=> 4-Hydroxy-3-polyprenylbenzoate + Diphosphate (R05000, EC 2.5.1.39). Catalysed by 4-hydroxybenzoate polyprenyltransferase: FZ934_01575.
3. 4-Hydroxy-3-polyprenylbenzoate => 2-Polyprenylphenol. 2-Polyprenylphenol + CO2 <=> 4-Hydroxy-3-polyprenylbenzoate (R04985, EC 4.1.1.98). Catalysed by 4-hydroxy-3-polyprenylbenzoate decarboxylase: FZ934_20245; flavin prenyltransferase: FZ934_20250.
4. 2-Polyprenylphenol => 2-Polyprenyl-6-hydroxyphenol. 2-Polyprenylphenol + Prephenate + Acceptor <=> 2-Polyprenyl-6-hydroxyphenol + Phenylpyruvate + CO2 + Reduced acceptor (R13439, EC 1.97.1.15). Catalysed by 2-(all-trans-polyprenyl)phenol 6-hydroxylase (prephenate) UbiU: FZ934_20235; 2-(all-trans-polyprenyl)phenol 6-hydroxylase (prephenate) UbiV: FZ934_20230.
5. 2-Polyprenyl-6-hydroxyphenol => 2-Polyprenyl-6-methoxyphenol. 2-Polyprenyl-6-hydroxyphenol + S-Adenosyl-L-methionine <=> 2-Polyprenyl-6-methoxyphenol + S-Adenosyl-L-homocysteine (R08769, EC 2.1.1.222). Catalysed by 2-polyprenyl-6-hydroxyphenyl methylase / 3-demethylubiquinone-9 3-methyltransferase: ubiG (FZ934_14680).
6. 2-Polyprenyl-6-methoxyphenol => 2-Methoxy-6-all-trans-polyprenyl-1,4-benzoquinol. 2-Polyprenyl-6-methoxyphenol + Prephenate + Acceptor <=> 2-Methoxy-6-all-trans-polyprenyl-1,4-benzoquinol + Phenylpyruvate + CO2 + Reduced acceptor (R13440, EC 1.97.1.15). Catalysed by 2-(all-trans-polyprenyl)phenol 6-hydroxylase (prephenate) UbiU: FZ934_20235; 2-(all-trans-polyprenyl)phenol 6-hydroxylase (prephenate) UbiV: FZ934_20230.
7. 2-Methoxy-6-all-trans-polyprenyl-1,4-benzoquinol => 5-Methoxy-2-methyl-3-(all-trans-polyprenyl)benzene-1,4-diol. S-Adenosyl-L-methionine + 2-Methoxy-6-all-trans-polyprenyl-1,4-benzoquinol <=> S-Adenosyl-L-homocysteine + 5-Methoxy-2-methyl-3-(all-trans-polyprenyl)benzene-1,4-diol (R09737, EC 2.1.1.201). Catalysed by demethylmenaquinone methyltransferase / 2-methoxy-6-polyprenyl-1,4-benzoquinol methylase: ubiE (FZ934_18270).
8. 5-Methoxy-2-methyl-3-(all-trans-polyprenyl)benzene-1,4-diol => 3-Demethylubiquinol. 5-Methoxy-2-methyl-3-(all-trans-polyprenyl)benzene-1,4-diol + Prephenate + Acceptor <=> 3-Demethylubiquinol + Phenylpyruvate + CO2 + Reduced acceptor (R13441, EC 1.97.1.15). Catalysed by 2-(all-trans-polyprenyl)phenol 6-hydroxylase (prephenate) UbiU: FZ934_20235; 2-(all-trans-polyprenyl)phenol 6-hydroxylase (prephenate) UbiV: FZ934_20230.
9. 3-Demethylubiquinol => Ubiquinol. S-Adenosyl-L-methionine + 3-Demethylubiquinol <=> S-Adenosyl-L-homocysteine + Ubiquinol (R12657, EC 2.1.1.64). Catalysed by 2-polyprenyl-6-hydroxyphenyl methylase / 3-demethylubiquinone-9 3-methyltransferase: ubiG.

[De novo pyrimidine biosynthesis, glutamine (+ PRPP) => UMP (module M00051, partly present)]
1. L-Glutamine => Carbamoyl phosphate. 2 ATP + L-Glutamine + HCO3- + H2O <=> 2 ADP + Orthophosphate + L-Glutamate + Carbamoyl phosphate (R00575, EC 6.3.5.5). Catalysed by carbamoyl-phosphate synthase small subunit: carA (FZ934_10055).
2. Carbamoyl phosphate => N-Carbamoyl-L-aspartate. Carbamoyl phosphate + L-Aspartate <=> Orthophosphate + N-Carbamoyl-L-aspartate (R01397, EC 2.1.3.2). Catalysed by aspartate carbamoyltransferase catalytic subunit: FZ934_05115.
3. N-Carbamoyl-L-aspartate => (S)-Dihydroorotate. (S)-Dihydroorotate + H2O <=> N-Carbamoyl-L-aspartate (R01993, EC 3.5.2.3). Catalysed by dihydroorotase: FZ934_05110, pyrC (FZ934_18745).
4. (S)-Dihydroorotate => Orotate. (S)-Dihydroorotate + Quinone <=> Orotate + Hydroquinone (R01868, EC 1.3.5.2). Catalysed by dihydroorotate dehydrogenase: FZ934_00050, FZ934_19065.
5. Orotate + 5-Phospho-alpha-D-ribose 1-diphosphate => Orotidine 5'-phosphate. Orotidine 5'-phosphate + Diphosphate <=> Orotate + 5-Phospho-alpha-D-ribose 1-diphosphate (R01870, EC 2.4.2.10). Catalysed by orotate phosphoribosyltransferase: FZ934_18780.
6. Orotidine 5'-phosphate => UMP. Orotidine 5'-phosphate <=> UMP + CO2 (R00965, EC 4.1.1.23). Catalysed by orotidine-5'-phosphate decarboxylase: pyrF (FZ934_18050).

[Pyridoxal phosphate biosynthesis, erythrose-4P => pyridoxal-P (module M00124, partly present)]
1. D-Erythrose 4-phosphate <=> 4-Phospho-D-erythronate. Reaction R01825. No gene is listed for this step.
2. 4-Phospho-D-erythronate <=> 2-Oxo-3-hydroxy-4-phosphobutanoate. Reaction R04210. No gene is listed for this step.
3. 2-Oxo-3-hydroxy-4-phosphobutanoate <=> O-Phospho-4-hydroxy-L-threonine. O-Phospho-4-hydroxy-L-threonine + 2-Oxoglutarate <=> 2-Oxo-3-hydroxy-4-phosphobutanoate + L-Glutamate (R05085, EC 2.6.1.52). Catalysed by phosphoserine aminotransferase: FZ934_12815.
4. O-Phospho-4-hydroxy-L-threonine => 2-Amino-3-oxo-4-phosphonooxybutyrate. O-Phospho-4-hydroxy-L-threonine + NAD+ <=> 2-Amino-3-oxo-4-phosphonooxybutyrate + NADH + H+ (R05681, EC 1.1.1.262). Catalysed by 4-hydroxythreonine-4-phosphate dehydrogenase: pdxA (FZ934_03825).
5. 2-Amino-3-oxo-4-phosphonooxybutyrate => 3-Amino-2-oxopropyl phosphate. 2-Amino-3-oxo-4-phosphonooxybutyrate <=> 3-Amino-2-oxopropyl phosphate + CO2 (R07406, EC 1.1.1.262). Catalysed by 4-hydroxythreonine-4-phosphate dehydrogenase: pdxA.
6. 3-Amino-2-oxopropyl phosphate => Pyridoxine phosphate. 3-Amino-2-oxopropyl phosphate + 1-Deoxy-D-xylulose 5-phosphate <=> Pyridoxine phosphate + Orthophosphate + 2 H2O (R05838, EC 2.6.99.2). Catalysed by pyridoxine 5-phosphate synthase: FZ934_08920.
7. Pyridoxine phosphate => Pyridoxal phosphate. Pyridoxine phosphate + Oxygen <=> Hydrogen peroxide + Pyridoxal phosphate (R00278, EC 1.4.3.5). Catalysed by pyridoxamine 5'-phosphate oxidase: pdxH (FZ934_01765), pdxH (FZ934_22795).

[Thiamine biosynthesis, prokaryotes, AIR (+ DXP/glycine) => TMP/TPP (module M00895, partly present)]
1. Sulfur-carrier protein => Adenylyl-[sulfur-carrier protein]. Reaction R07459. No gene is listed for this step.
2. Adenylyl-[sulfur-carrier protein] => Thiocarboxy-[sulfur-carrier protein]. Reaction R07461. No gene is listed for this step.
3. New starting compound: Glycine => Iminoglycine. Glycine + Oxygen <=> Iminoglycine + Hydrogen peroxide (R07463, EC 1.4.3.19). Catalysed by glycine oxidase: FZ934_10920, thiO (FZ934_15620).
4. 1-Deoxy-D-xylulose 5-phosphate + Iminoglycine + Thiocarboxy-[sulfur-carrier protein] => 2-[(2R,5Z)-2-Carboxy-4-methylthiazol-5(2H)-ylidene]ethyl phosphate. 1-Deoxy-D-xylulose 5-phosphate + Iminoglycine + Thiocarboxy-[sulfur-carrier protein] <=> 2-[(2R,5Z)-2-Carboxy-4-methylthiazol-5(2H)-ylidene]ethyl phosphate + Sulfur-carrier protein + 2 H2O (R10247, EC 2.8.1.10). Catalysed by thiazole synthase: FZ934_15630.
5. 2-[(2R,5Z)-2-Carboxy-4-methylthiazol-5(2H)-ylidene]ethyl phosphate => 2-(2-Carboxy-4-methylthiazol-5-yl)ethyl phosphate. Reaction R09977. No gene is listed for this step.
6. New starting compound: Aminoimidazole ribotide => 4-Amino-2-methyl-5-(phosphooxymethyl)pyrimidine. Aminoimidazole ribotide + S-Adenosyl-L-methionine <=> 4-Amino-2-methyl-5-(phosphooxymethyl)pyrimidine + 5'-Deoxyadenosine + L-Methionine + Formate + CO (R03472, EC 4.1.99.17). Catalysed by phosphomethylpyrimidine synthase: thiC (FZ934_15615).
7. 4-Amino-2-methyl-5-(phosphooxymethyl)pyrimidine => 4-Amino-5-hydroxymethyl-2-methylpyrimidine diphosphate. ATP + 4-Amino-2-methyl-5-(phosphooxymethyl)pyrimidine <=> ADP + 4-Amino-5-hydroxymethyl-2-methylpyrimidine diphosphate (R04509, EC 2.7.4.7). Catalysed by hydroxymethylpyrimidine/phosphomethylpyrimidine kinase: thiD (FZ934_19955).
8. 4-Amino-5-hydroxymethyl-2-methylpyrimidine diphosphate + 2-(2-Carboxy-4-methylthiazol-5-yl)ethyl phosphate => Thiamin monophosphate. 4-Amino-5-hydroxymethyl-2-methylpyrimidine diphosphate + 2-(2-Carboxy-4-methylthiazol-5-yl)ethyl phosphate <=> Thiamin monophosphate + Diphosphate + CO2 (R10712, EC 2.5.1.3). Catalysed by thiamine-phosphate pyrophosphorylase: FZ934_13165, FZ934_15635, thiE (FZ934_19960).
9. Thiamin monophosphate => Thiamin diphosphate. Reaction R00617. No gene is listed for this step.

[NAD biosynthesis, aspartate => quinolinate => NAD (module M00115, partly present)]
1. L-Aspartate => Iminoaspartate. L-Aspartate + Oxygen <=> Iminoaspartate + Hydrogen peroxide (R00481, EC 1.4.3.16). Catalysed by L-aspartate oxidase: FZ934_24800.
2. Iminoaspartate => Quinolinate. Quinolinate + 2 H2O + Orthophosphate <=> Iminoaspartate + Glycerone phosphate (R04292, EC 2.5.1.72). Catalysed by quinolinate synthase: nadA (FZ934_24805).
3. Quinolinate => Nicotinate D-ribonucleotide. Nicotinate D-ribonucleotide + Diphosphate + CO2 <=> Quinolinate + 5-Phospho-alpha-D-ribose 1-diphosphate (R03348, EC 2.4.2.19). Catalysed by nicotinate-nucleotide pyrophosphorylase (carboxylating): FZ934_24795.
4. Nicotinate D-ribonucleotide => Deamino-NAD+. Reaction R03005. No gene is listed for this step.
5. Deamino-NAD+ => NAD+. ATP + Deamino-NAD+ + L-Glutamine + H2O <=> AMP + Diphosphate + NAD+ + L-Glutamate (R00257, EC 6.3.5.1). Catalysed by NAD+ synthase (glutamine-hydrolysing): FZ934_11865.

[Pantothenate biosynthesis, valine/L-aspartate => pantothenate (module M00119, partly present)]
1. L-Valine <=> 3-Methyl-2-oxobutanoic acid. L-Valine + 2-Oxoglutarate <=> 3-Methyl-2-oxobutanoic acid + L-Glutamate (R01214, EC 2.6.1.42). Catalysed by branched-chain amino acid aminotransferase: FZ934_02635, FZ934_23665.
2. 3-Methyl-2-oxobutanoic acid => 2-Dehydropantoate. 5,10-Methylenetetrahydrofolate + 3-Methyl-2-oxobutanoic acid + H2O <=> Tetrahydrofolate + 2-Dehydropantoate (R01226, EC 2.1.2.11). Catalysed by 3-methyl-2-oxobutanoate hydroxymethyltransferase: panB (FZ934_25210), FZ934_26675.
3. 2-Dehydropantoate => (R)-Pantoate. (R)-Pantoate + NADP+ <=> 2-Dehydropantoate + NADPH + H+ (R02472, EC 1.1.1.169). Catalysed by 2-dehydropantoate 2-reductase: FZ934_05245, FZ934_25660.
4. New starting compound: L-Aspartate => beta-Alanine. Reaction R00489. No gene is listed for this step.
5. (R)-Pantoate + beta-Alanine => Pantothenate. ATP + (R)-Pantoate + beta-Alanine <=> AMP + Diphosphate + Pantothenate (R02473, EC 6.3.2.1). Catalysed by pantoate--beta-alanine ligase: FZ934_25215.

[Biotin biosynthesis, pimeloyl-ACP/CoA => biotin (module M00123, partly present)]
1. Pimeloyl-[acyl-carrier protein] => 8-Amino-7-oxononanoate. Pimeloyl-[acyl-carrier protein] + L-Alanine <=> 8-Amino-7-oxononanoate + Acyl-carrier protein + CO2 (R10124, EC 2.3.1.47). Catalysed by 8-amino-7-oxononanoate synthase: FZ934_26820.
2. New starting compound: Pimeloyl-CoA => 8-Amino-7-oxononanoate. Pimeloyl-CoA + L-Alanine <=> 8-Amino-7-oxononanoate + CoA + CO2 (R03210, EC 2.3.1.47). Catalysed by 8-amino-7-oxononanoate synthase: FZ934_26820.
3. 8-Amino-7-oxononanoate => 7,8-Diaminononanoate. Reaction R03231. No gene is listed for this step.
4. 7,8-Diaminononanoate => Dethiobiotin. ATP + 7,8-Diaminononanoate + CO2 <=> ADP + Orthophosphate + Dethiobiotin (R03182, EC 6.3.3.3). Catalysed by dethiobiotin synthetase: bioD (FZ934_26825).
5. Dethiobiotin => Biotin. Dethiobiotin + Sulfur donor + 2 S-Adenosyl-L-methionine + 2 e- + 2 H+ <=> Biotin + 2 L-Methionine + 2 5'-Deoxyadenosine (R01078, EC 2.8.1.6). Catalysed by biotin synthase: bioB (FZ934_26815).

[Further reactions]
- 2,5-Diamino-6-(5-phospho-D-ribosylamino)pyrimidin-4(3H)-one => 5-Amino-6-(5'-phosphoribosylamino)uracil. 2,5-Diamino-6-(5-phospho-D-ribosylamino)pyrimidin-4(3H)-one + H2O <=> 5-Amino-6-(5'-phosphoribosylamino)uracil + Ammonia (R03459, EC 3.5.4.26). Catalysed by diaminohydroxyphosphoribosylaminopyrimidine deaminase / 5-amino-6-(5-phosphoribosylamino)uracil reductase: ribD (FZ934_04140).
- 5-Amino-6-(5'-phosphoribosylamino)uracil => 5-Amino-6-(5'-phospho-D-ribitylamino)uracil. 5-Amino-6-(5'-phospho-D-ribitylamino)uracil + NADP+ <=> 5-Amino-6-(5'-phosphoribosylamino)uracil + NADPH + H+ (R03458, EC 1.1.1.193). Catalysed by diaminohydroxyphosphoribosylaminopyrimidine deaminase / 5-amino-6-(5-phosphoribosylamino)uracil reductase: ribD.
- 5-Amino-6-(1-D-ribitylamino)uracil + L-3,4-Dihydroxybutan-2-one 4-phosphate => 6,7-Dimethyl-8-(D-ribityl)lumazine. 5-Amino-6-(1-D-ribitylamino)uracil + L-3,4-Dihydroxybutan-2-one 4-phosphate <=> 6,7-Dimethyl-8-(D-ribityl)lumazine + 2 H2O + Orthophosphate (R04457, EC 2.5.1.78). Catalysed by 6,7-dimethyl-8-ribityllumazine synthase: FZ934_27735.
- 6,7-Dimethyl-8-(D-ribityl)lumazine => Riboflavin. 2 6,7-Dimethyl-8-(D-ribityl)lumazine <=> Riboflavin + 5-Amino-6-(1-D-ribitylamino)uracil (R00066, EC 2.5.1.9). Catalysed by riboflavin synthase: FZ934_04145.
- Demethylmenaquinol => Menaquinol. Demethylmenaquinol + S-Adenosyl-L-methionine <=> Menaquinol + S-Adenosyl-L-homocysteine (R09736, EC 2.1.1.163). Catalysed by demethylmenaquinone methyltransferase / 2-methoxy-6-polyprenyl-1,4-benzoquinol methylase: ubiE.
- 2-Polyprenyl-6-methoxyphenol => 2-Methoxy-6-all-trans-polyprenyl-1,4-benzoquinol. 2-Polyprenyl-6-methoxyphenol + Oxygen <=> 2-Methoxy-6-all-trans-polyprenyl-1,4-benzoquinol + H2O (R12658, EC 1.14.13.-). Catalysed by 2-octaprenyl-6-methoxyphenol hydroxylase: FZ934_06215, FZ934_15585.
- Coproporphyrin III => Fe-coproporphyrin III. Fe-coproporphyrin III + 2 H+ <=> Coproporphyrin III + Fe2+ (R11329, EC 4.99.1.9). Catalysed by protoporphyrin/coproporphyrin ferrochelatase: FZ934_13355.
- GDP-mannose <=> GDP-L-galactose (R00889, EC 5.1.3.18). Catalysed by GDP-D-mannose 3', 5'-epimerase: FZ934_11625.
- Glycine => 5-Aminolevulinate. Succinyl-CoA + Glycine <=> 5-Aminolevulinate + CoA + CO2 (R00830, EC 2.3.1.37). Catalysed by 5-aminolevulinate synthase: hemA (FZ934_20640).
- Sirohydrochlorin => Siroheme. Siroheme + 2 H+ <=> Fe2+ + Sirohydrochlorin (R02864, EC 4.99.1.4). Catalysed by uroporphyrin-III C-methyltransferase / precorrin-2 dehydrogenase / sirohydrochlorin ferrochelatase: cobA.
- D-Glucose 1-phosphate => UDP-glucose. UTP + D-Glucose 1-phosphate <=> Diphosphate + UDP-glucose (R00289, EC 2.7.7.9). Catalysed by UTP--glucose-1-phosphate uridylyltransferase: galU (FZ934_13400).
- UDP-glucose => UDP-glucuronate. UDP-glucose + H2O + 2 NAD+ <=> UDP-glucuronate + 2 NADH + 2 H+ (R00286, EC 1.1.1.22). Catalysed by UDPglucose 6-dehydrogenase: FZ934_11665, FZ934_14285.
- L-Gulonate => L-Gulono-1,4-lactone. L-Gulono-1,4-lactone + H2O <=> L-Gulonate (R02933, EC 3.1.1.17). Catalysed by gluconolactonase: FZ934_14280, FZ934_27060.
- Thiamin monophosphate => Thiamine. Thiamin monophosphate + H2O <=> Thiamine + Orthophosphate (R02135, EC 3.1.3.1). Catalysed by alkaline phosphatase: phoA.
- Thiamine => Thiamin diphosphate. ATP + Thiamine <=> AMP + Thiamin diphosphate (R00619, EC 2.7.6.2). Catalysed by thiamine pyrophosphokinase: FZ934_15850.
- 3-Sulfopyruvate => Sulfoacetaldehyde. 3-Sulfopyruvate <=> Sulfoacetaldehyde + CO2 (R05774, EC 4.1.1.79). Catalysed by sulfopyruvate decarboxylase subunit alpha: FZ934_19565; sulfopyruvate decarboxylase subunit beta: FZ934_19570.
- 3-Aminopropanal => beta-Alanine. 3-Aminopropanal + NAD+ + H2O <=> beta-Alanine + NADH + H+ (R00904, EC 1.2.1.3). Catalysed by aldehyde dehydrogenase (NAD+): FZ934_20125, FZ934_21250, FZ934_25625.
- 8-Amino-7-(carboxyamino)nonanoate => Dethiobiotin. 8-Amino-7-(carboxyamino)nonanoate + ATP <=> Dethiobiotin + ADP + Orthophosphate (R12934, EC 6.3.3.3). Catalysed by dethiobiotin synthetase: bioD.
- Chorismate => 4-Amino-4-deoxychorismate. Chorismate + L-Glutamine <=> 4-Amino-4-deoxychorismate + L-Glutamate (R01716, EC 2.6.1.85). Catalysed by para-aminobenzoate synthetase component I: FZ934_13310.
- 4-Amino-4-deoxychorismate => 4-Aminobenzoate. 4-Amino-4-deoxychorismate <=> 4-Aminobenzoate + Pyruvate (R05553, EC 4.1.3.38). Catalysed by 4-amino-4-deoxychorismate lyase: FZ934_13315.
- Phylloquinone => Phylloquinol. Phylloquinone + NADH + H+ <=> Phylloquinol + NAD+ (R03816, EC 1.6.5.2). Catalysed by NAD(P)H dehydrogenase (quinone): wrbA (FZ934_05320), wrbA (FZ934_23975); NAD(P)H dehydrogenase (quinone): FZ934_08915.
- Heme => Heme O. Heme + H2O + trans,trans-Farnesyl diphosphate <=> Heme O + Diphosphate (R07411, EC 2.5.1.141). Catalysed by heme o synthase: FZ934_01810.
- GTP => 7,8-Dihydroneopterin 3'-triphosphate. GTP + H2O <=> 7,8-Dihydroneopterin 3'-triphosphate + Formate (R00424, EC 3.5.4.16). Catalysed by GTP cyclohydrolase IA: folE.
- 7,8-Dihydroneopterin 3'-triphosphate => 6-Pyruvoyltetrahydropterin. 7,8-Dihydroneopterin 3'-triphosphate <=> 6-Pyruvoyltetrahydropterin + Triphosphate (R04286, EC 4.2.3.12). Catalysed by 6-pyruvoyltetrahydropterin/6-carboxytetrahydropterin synthase: queD (FZ934_13365).
- 4-Methyl-5-(2-phosphooxyethyl)thiazole + 4-Amino-5-hydroxymethyl-2-methylpyrimidine diphosphate => Thiamin monophosphate. 4-Amino-5-hydroxymethyl-2-methylpyrimidine diphosphate + 4-Methyl-5-(2-phosphooxyethyl)thiazole <=> Diphosphate + Thiamin monophosphate (R03223, EC 2.5.1.3). Catalysed by thiamine-phosphate pyrophosphorylase: FZ934_13165, FZ934_15635, thiE.
- Menaquinone => Menaquinol. Menaquinone + H+ + NADH <=> Menaquinol + NAD+ (R02964, EC 1.6.5.2). Catalysed by NAD(P)H dehydrogenase (quinone): wrbA; NAD(P)H dehydrogenase (quinone): FZ934_08915.
- NAD+ => NADP+. ATP + NAD+ <=> ADP + NADP+ (R00104, EC 2.7.1.23). Catalysed by NAD+ kinase: FZ934_04405.
- Dihydrofolate <=> Folate. Dihydrofolate + NAD+ <=> Folate + NADH + H+ (R02235, EC 1.5.1.3). Catalysed by dihydrofolate reductase: FZ934_09020.
- Folate => Tetrahydrofolate. Tetrahydrofolate + 2 NAD+ <=> Folate + 2 NADH + 2 H+ (R00937, EC 1.5.1.3). Catalysed by dihydrofolate reductase: FZ934_09020.
- Tetrahydrofolate <=> THF-L-glutamate. ATP + Tetrahydrofolate + L-Glutamate <=> ADP + Orthophosphate + THF-L-glutamate (R00942, EC 6.3.2.17). Catalysed by dihydrofolate synthase / folylpolyglutamate synthase: FZ934_16490.
- Folate => Tetrahydrofolate. Tetrahydrofolate + 2 NADP+ <=> Folate + 2 NADPH + 2 H+ (R00940, EC 1.5.1.3). Catalysed by dihydrofolate reductase: FZ934_09020.
- Dihydrofolate <=> Folate. Dihydrofolate + NADP+ <=> Folate + NADPH + H+ (R02236, EC 1.5.1.3). Catalysed by dihydrofolate reductase: FZ934_09020.
- UDP-glucuronate <=> UDP-D-galacturonate (R01385, EC 5.1.3.6). Catalysed by UDP-glucuronate 4-epimerase: FZ934_11670.
- 4-Amino-5-hydroxymethyl-2-methylpyrimidine => 4-Amino-2-methyl-5-(phosphooxymethyl)pyrimidine. ATP + 4-Amino-5-hydroxymethyl-2-methylpyrimidine <=> ADP + 4-Amino-2-methyl-5-(phosphooxymethyl)pyrimidine (R03471, EC 2.7.1.49). Catalysed by hydroxymethylpyrimidine/phosphomethylpyrimidine kinase: thiD.
- 5-(2-Hydroxyethyl)-4-methylthiazole => 4-Methyl-5-(2-phosphooxyethyl)thiazole. ATP + 5-(2-Hydroxyethyl)-4-methylthiazole <=> ADP + 4-Methyl-5-(2-phosphooxyethyl)thiazole (R04448, EC 2.7.1.50). Catalysed by hydroxyethylthiazole kinase: thiM (FZ934_19965).
- Enzyme N6-(dihydrolipoyl)lysine <=> Enzyme N6-(lipoyl)lysine. Enzyme N6-(dihydrolipoyl)lysine + NAD+ <=> Enzyme N6-(lipoyl)lysine + NADH + H+ (R07618, EC 1.8.1.4). Catalysed by dihydrolipoyl dehydrogenase: lpdA (FZ934_06100), FZ934_15085, lpdA (FZ934_27360).
- Pyridoxal <=> Pyridoxal phosphate. ATP + Pyridoxal <=> ADP + Pyridoxal phosphate (R00174, EC 2.7.1.35). Catalysed by pyridoxine kinase: pdxY (FZ934_16260).
- Nicotinamide => Nicotinate. Nicotinamide + H2O <=> Nicotinate + Ammonia (R01268, EC 3.5.1.19). Catalysed by nicotinamidase/pyrazinamidase: pncA (FZ934_09125).
- Nicotinate => Nicotinate D-ribonucleotide. Nicotinate D-ribonucleotide + Diphosphate + ADP + Orthophosphate <=> Nicotinate + 5-Phospho-alpha-D-ribose 1-diphosphate + ATP + H2O + H+ (R01724, EC 6.3.4.21). Catalysed by nicotinate phosphoribosyltransferase: pncB (FZ934_17505).
- Cob(I)alamin => Cobamide coenzyme. ATP + Cob(I)alamin <=> Triphosphate + Cobamide coenzyme (R01492, EC 2.5.1.17). Catalysed by cob(I)alamin adenosyltransferase: FZ934_14850; cob(I)alamin adenosyltransferase: cobO.
- Pyridoxine <=> Pyridoxine phosphate. ATP + Pyridoxine <=> ADP + Pyridoxine phosphate (R01909, EC 2.7.1.35). Catalysed by pyridoxine kinase: pdxY.
- L-Cysteine => [Enzyme]-S-sulfanylcysteine. [Enzyme]-cysteine + L-Cysteine <=> [Enzyme]-S-sulfanylcysteine + L-Alanine (R07460, EC 2.8.1.7). Catalysed by cysteine desulfurase: FZ934_07055.
- Reduced FMN => Dimethylbenzimidazole. Reduced FMN + Oxygen <=> Dimethylbenzimidazole + D-Erythrose 4-phosphate + H2O (R09083, EC 1.13.11.79). Catalysed by 5,6-dimethylbenzimidazole synthase: bluB (FZ934_06825).
- 7,8-Dihydrobiopterin => Tetrahydrobiopterin. Tetrahydrobiopterin + NADP+ <=> 7,8-Dihydrobiopterin + NADPH + H+ (R11765, EC 1.5.1.3). Catalysed by dihydrofolate reductase: FZ934_09020.
- THF-polyglutamate <=> THF-polyglutamate. ATP + THF-polyglutamate(n) + L-Glutamate <=> ADP + Orthophosphate + THF-polyglutamate(n+1) (R04241, EC 6.3.2.17). Catalysed by dihydrofolate synthase / folylpolyglutamate synthase: FZ934_16490.

[Other genes on the map]
- FZ934_20240: SCP2 domain-containing protein [K24843]

[Modules complete in this genome]
- Tetrahydrofolate biosynthesis, GTP => THF (M00126)
- Adenine ribonucleotide biosynthesis, IMP => ADP,ATP (M00049)
- Pyrimidine ribonucleotide biosynthesis, UMP => UDP/UTP,CDP/CTP (M00052)
- C1-unit interconversion, prokaryotes (M00140)
- Glutathione biosynthesis, glutamate => glutathione (M00118)
- Coenzyme A biosynthesis, pantothenate => CoA (M00120)
- Lipoic acid biosynthesis, plants and bacteria, octanoyl-ACP => dihydrolipoyl-E2/H (M00881)
- Molybdenum cofactor biosynthesis, GTP => molybdenum cofactor (M00880)
